One subsystem of Path2Models BMID000000141371, a genome-scale metabolic model of Nitrosococcus watsoni (strain C-113): 13 reactions and 14 genes.
The model assigns no subsystems; reactions are grouped by the KEGG pathway of their KEGG reaction, so a group may be only a fragment of its pathway. Arrows are two-way because the pipeline did not curate directions.

reaction | equation | compartment | EC | gene rule | PMID
(S)-3-Hydroxybutanoyl-CoA hydro-lyase | H2O + crotonoyl-CoA(4-) <-> (S)-3-hydroxybutanoyl-CoA(4-) | intracellular | 4.2.1.-, 4.2.1.116, 4.2.1.17, 4.2.1.55 | Nwat_1383 or Nwat_2284 | -
(S)-3-Hydroxybutanoyl-CoA:NAD+ oxidoreductase | H(+) + NADH(2-) + acetoacetyl-CoA(4-) <-> (S)-3-hydroxybutanoyl-CoA(4-) + NAD(+) | intracellular | 1.1.1.157, 1.1.1.211, 1.1.1.35 | Nwat_1383 or Nwat_2284 | -
2-oxoadipate dehydrogenase complex | CoA + 2-oxoadipate(2-) + NAD(+) <-> NADH(2-) + CO(2) + glutaryl-CoA(5-) | intracellular | 1.2.1.52, 1.2.4.2, 1.8.1.4, 2.3.1.61 | Nwat_0095 | -
L-tryptophan:oxygen 2-oxidoreductase (decarboxylating) | dioxygen + L-tryptophan zwitterion <-> CO(2) + H2O + indole-3-acetamide | intracellular | 1.13.12.3 | - | -
Indole-3-acetamide amidohydrolase | H2O + indole-3-acetamide <-> NH4(+) + indole-3-acetate | intracellular | 3.5.1.4 | MetaCyc_GHXU_488_MONOMER | -
Indole-3-acetaldehyde:NAD+ oxidoreductase | H2O + indole-3-acetaldehyde + NAD(+) <-> 2 H(+) + NADH(2-) + indole-3-acetate | intracellular | 1.2.1.3 | Nwat_1444 or Nwat_3005 or MetaCyc_GHXU_3055_MONOMER | -
3-Indoleacetonitrile aminohydrolase | H(+) + indole-3-acetonitrile + 2 H2O <-> H(+) + NH4(+) + indole-3-acetate | intracellular | 3.5.5.1 | Nwat_0461 or MetaCyc_GHXU_320_MONOMER or MetaCyc_GHXU_468_MONOMER or MetaCyc_GHXU_697_MONOMER | -
5-Hydroxyindoleacetaldehyde:NAD+ oxidoreductase | 2 H(+) + NADH(2-) + (5-hydroxyindol-3-yl)acetate <-> (5-hydroxyindol-3-yl)acetaldehyde + H2O + NAD(+) | intracellular | 1.2.1.3 | Nwat_1444 or Nwat_3005 or MetaCyc_GHXU_3055_MONOMER | -
5-hydroxyindoleacetaldehyde:oxygen oxidoreductase | H(+) + (5-hydroxyindol-3-yl)acetate + hydrogen peroxide <-> (5-hydroxyindol-3-yl)acetaldehyde + H2O + dioxygen | intracellular | 1.2.3.1 | Nwat_1444 or Nwat_3005 | -
R02670 | 2 H(+) + 2 hydrogen peroxide + 2 superoxide + Cinnavalininate <-> 2 3-hydroxyanthranilate + 4 dioxygen | intracellular | 1.11.1.21, 1.11.1.6 | Nwat_1860 or Nwat_2467 | -
Indole-3-acetamide hydro-lyase | indole-3-acetamide <-> indole-3-acetonitrile + H2O | intracellular | 4.2.1.84 | MetaCyc_GHXU_468_MONOMER | -
Acetyl-CoA:acetyl-CoA C-acetyltransferase | CoA + acetoacetyl-CoA(4-) <-> 2 acetyl-CoA(4-) | intracellular | 2.3.1.16, 2.3.1.9 | Nwat_2283 | -
R04293 | H2O + quinolinate(2-) <-> cis,cis-2-amino-3-(3-oxoprop-1-enyl)but-2-enedioate | intracellular | - | - | -

Subsystem: Tryptophan metabolism